# Acarbose and validamycin biosynthesis - Paenibacillus sp. YPG26
KEGG pathway payg00525
Organism: Paenibacillus sp. YPG26 (Prokaryotes > Bacteria > Bacilli > Paenibacillus)
Derived from the reference map by orthology, which does not show that the pathway is active here.
Only part of this genome's gene assignments is listed here.
Class: Metabolism > Biosynthesis of other secondary metabolites

Reactions:
dTDP-glucose => dTDP-4-oxo-6-deoxy-D-glucose. dTDP-glucose <=> dTDP-4-oxo-6-deoxy-D-glucose + H2O (R06513, EC 4.2.1.46). Catalysed by dTDP-glucose 4,6-dehydratase: rfbB (LDO05_14460).
